Path2Models BMID000000141443: Ubiquinone and other terpenoid-quinone biosynthesis
Organism: Neisseria meningitidis serogroup C / serotype 2a (strain ATCC 700532 / FAM18)
16 reactions and 14 genes.
The model assigns no subsystems; reactions are grouped by the KEGG pathway of their KEGG reaction, so a group may be only a fragment of its pathway. Arrows are two-way because the pipeline did not curate directions.

reaction | equation | compartment | EC | gene rule | PMID
MNXR18371_i: S-adenosyl-L-methionine:3-polyprenylcatechol 1-O-methyltransferase | H(+) + S-adenosyl-L-homocysteine + 2-Polyprenyl-6-methoxyphenol <-> S-adenosyl-L-methionine + 2-Polyprenyl-6-hydroxyphenol | intracellular | 2.1.1.222 | NMC2009 | -
MNXR18370_i: 2-polyprenylphenol,NADPH:oxygen oxidoreductase (6-hydroxylating) | H2O + NADP(+) + 2-Polyprenyl-6-hydroxyphenol <-> H(+) + dioxygen + 2-Polyprenylphenol + NADPH | intracellular | - | NMC0500 | -
MNXR59754_i: 4-hydroxy-3-polyprenylbenzoate carboxy-lyase | H(+) + 4-Hydroxy-3-polyprenylbenzoate <-> CO(2) + 2-Polyprenylphenol | intracellular | 4.1.1.- | NMC1611 or NMC1916 | -
MNXR3978_i: 3-octaprenyl-4-hydroxybenzoate carboxy-lyase | H(+) + 4-hydroxy-3-octaprenylbenzoate <-> CO(2) + 2-octaprenylphenol | intracellular | 4.1.1.- | NMC1611 or NMC1916 or MetaCyc_GJDX_1527_MONOMER | -
MNXR15867_i: R04987 | 3-(all-trans-octaprenyl)benzene-1,2-diol + H2O + NADP(+) <-> H(+) + 2-octaprenylphenol + dioxygen + NADPH | intracellular | 1.14.13.- | NMC0500 or MetaCyc_GJDX_489_MONOMER | -
MNXR3953_i: S-adenosyl-L-methionine:3-(all-trans-octaprenyl)benzene-1,2-diol 2-O-methyltransferase | H(+) + 2-methoxy-6-(all-trans-octaprenyl)phenol + S-adenosyl-L-homocysteine <-> S-adenosyl-L-methionine + 3-(all-trans-octaprenyl)benzene-1,2-diol | intracellular | 2.1.1.222, 2.1.1.64 | NMC2009 or MetaCyc_GJDX_1905_MONOMER | -
MNXR60921_i: R08781 | S-adenosyl-L-homocysteine + Ubiquinone <-> S-adenosyl-L-methionine + 2-Polyprenyl-3-methyl-5-hydroxy-6-methoxy-1,4-benzoquinone | intracellular | 2.1.1.114, 2.1.1.64 | NMC2009 | -
MNXR59897_i: R05614 | H(+) + S-adenosyl-L-homocysteine + Ubiquinone-8 <-> S-adenosyl-L-methionine + 5-hydroxy-6-methoxy-3-methyl-2-octaprenyl-1,4-benzoquinone | intracellular | 2.1.1.64 | NMC2009 | -
MNXR60302_i: R06859 | H(+) + Phylloquinone + S-adenosyl-L-homocysteine <-> S-adenosyl-L-methionine + demethylphylloquinone | intracellular | 2.1.1.163 | NMC0697 | -
MNXR59755_i: S-adenosyl-L-methione:demethylmenaquinone methyltransferase | H(+) + S-adenosyl-L-homocysteine + Menaquinone <-> S-adenosyl-L-methionine + 2-Demethylmenaquinone | intracellular | 2.1.1.163 | NMC0697 | -
MNXR60917_i: R08774 | S-adenosyl-L-homocysteine + 2-Polyprenyl-3-methyl-6-methoxy-1,4-benzoquinone <-> S-adenosyl-L-methionine + 2-Polyprenyl-6-methoxy-1,4-benzoquinone | intracellular | 2.1.1.201 | NMC0697 | -
MNXR56039_i: methyltransferase | H(+) + S-adenosyl-L-homocysteine + 2-Octaprenyl-3-methyl-6-methoxy-1,4-benzoquinone <-> S-adenosyl-L-methionine + 6-methoxy-2-octaprenyl-1,4-benzoquinone | intracellular | 2.1.1.163, 2.1.1.201 | NMC0697 | -
MNXR32524_i: L-tyrosine:2-oxoglutarate aminotransferase | 2-oxoglutarate + L-tyrosine zwitterion <-> 3-(4-hydroxyphenyl)pyruvate + L-glutamate | intracellular | 2.6.1.1, 2.6.1.5, 2.6.1.57, 2.6.1.9 | NMC0479 or NMC1502 or NMC1596 | -
MNXR1161_i: chorismate pyruvate-lyase (4-hydroxybenzoate-forming) | 4-hydroxybenzoate + pyruvate <-> chorismate(2-) | intracellular | 4.1.3.40 | NMC0687 | -
MNXR59756_i: Polyisopentenylpyrolinate:4-hydroxybenzoate nonaprenyltransferase | H(+) + diphosphate(3-) + 4-Hydroxy-3-polyprenylbenzoate <-> 4-hydroxybenzoate + all-trans-Polyprenyl diphosphate | intracellular | 2.5.1.-, 2.5.1.39 | NMC0688 | -
MNXR55621_i: all-trans-octaprenyl-diphosphate:4-hydroxybenzoate 3-octaprenyltransferase | 4-hydroxybenzoate + all-trans-Octaprenyl diphosphate <-> diphosphate(3-) + 4-hydroxy-3-octaprenylbenzoate | intracellular | 2.5.1.-, 2.5.1.39 | NMC0688 or MetaCyc_GJDX_673_MONOMER | -